Toluene degradation in Phocaeicola vulgatus
Subsystem of 821.4651 (emmamglass/PATHGENN), a genome-scale metabolic model of Phocaeicola vulgatus. It holds 5 reactions and 4 genes.
The model file names no subsystems; reactions are grouped by the subsystem or pathway that their identifiers have in BiGG, VMH, KEGG or MetaCyc, so a group may be only a fragment of its pathway.
Gene identifiers with a prefix, such as thc:TCCBUS3UF1_17280, appear to be sequence matches in KEGG and can belong to other species.

1. Dienelactone Hydrolase, EC 3.1.1.45
   2-Chloro-5-methyl-cis-dienelactone + H2O <-> 2-Chloro-5-methylmaleylacetate + H+  (cytosol)
   Genes: thc:TCCBUS3UF1_17280 or nod:FOH10_14140 or lgl:AO203_08880

2. Dienelactone Hydrolase, EC 3.1.1.45
   3-Chloro-2-methylmaleylacetate + H+ -> 3-Chloro-2-methyldienelactone + H2O  (cytosol)
   Genes: thc:TCCBUS3UF1_17280 or nod:FOH10_14140 or lgl:AO203_08880

3. Toluene,NADPH:oxogen oxidoreductase (2-hydroxylating), EC 1.14.13.7
   Toluol + NADPH + O2 + H+ -> o-Cresol + H2O + NADP  (cytosol)
   Genes: aber:BSR55_16110

4. o-Cresol,NADPH:oxogen oxidoreductase (2-hydroxylating), EC 1.14.13.7
   NADPH + O2 + H+ + o-Cresol -> 3-Methylcatechol + H2O + NADP  (cytosol)
   Genes: aber:BSR55_16110

5. 4-Hydroxybenzaldehyde:NADP+ oxidoreductase, EC 1.2.1.7
   p-Hydroxybenzaldehyde + H2O + NADP -> NADPH + 2 H+ + 4-Hydroxybenzoate  (cytosol)

Genes: thc:TCCBUS3UF1_17280, nod:FOH10_14140, lgl:AO203_08880, aber:BSR55_16110